Oxidative phosphorylation - Bradyrhizobium sp. BWC-3-1
KEGG pathway brah00190
Organism: Bradyrhizobium sp. BWC-3-1
Genes are placed on KEGG's reference pathway by orthology. The organism may not use every step.
Only part of this genome's gene assignments is listed here.
Class: Metabolism > Energy metabolism

Reactions:
- Ubiquinone + NADH + H+ => Ubiquinol + NAD+. Ubiquinone + NADH + H+ + 4 H+ <=> Ubiquinol + NAD+ + 4 H+ (R11945, EC 7.1.1.2). Catalysed by NADH-quinone oxidoreductase subunit F: nuoF (RX329_20995); NADH-quinone oxidoreductase subunit H: nuoH (RX329_21005); NADH-quinone oxidoreductase subunit I: nuoI (RX329_21010); NADH-quinone oxidoreductase subunit L: nuoL (RX329_21025); NADH-quinone oxidoreductase subunit N: nuoN (RX329_21035).

Other genes on the map:
- ccoO (RX329_31250): cytochrome c oxidase cbb3-type subunit II [K00405]
- ccoP (RX329_31240): cytochrome c oxidase cbb3-type subunit III [K00406]
- atpA (RX329_01960): F-type H+/Na+-transporting ATPase subunit alpha [K02111; EC 7.1.2.2, 7.2.2.1]
- atpD (RX329_01970): F-type H+/Na+-transporting ATPase subunit beta [K02112; EC 7.1.2.2, 7.2.2.1]
- coxB (RX329_39855): cytochrome c oxidase subunit II [K02275; EC 7.1.1.9]
- cyoB (RX329_02980): cytochrome o ubiquinol oxidase subunit I [K02298; EC 7.1.1.3]
- cyoB (RX329_31475): cytochrome o ubiquinol oxidase subunit I [K02298; EC 7.1.1.3]
- ppk2 (RX329_18560): polyphosphate kinase [K22468; EC 2.7.4.34]

Modules complete in this genome:
- Cytochrome c oxidase, cbb3-type (M00156)
- NADH:quinone oxidoreductase, prokaryotes (M00144)
- Cytochrome c oxidase, prokaryotes (M00155)
- F-type ATPase, prokaryotes and chloroplasts (M00157)
